Transport, extracellular in Eubacterium desmolans ATCC 43058
Subsystem of AGORA 1.03 Eubacterium desmolans ATCC 43058, a genome-scale metabolic model of Eubacterium desmolans ATCC 43058. It holds 139 reactions and 78 genes.

1. 1,2 diacylglycerol transport (extracellular to cytoplasm, n-C18:0)
   1,2-Diacyl-sn-glycerol (dioctadecanoyl, n-C18:0) [extracellular space] => 1,2-Diacyl-sn-glycerol (dioctadecanoyl, n-C18:0) [cytosol]

2. 2-Demethylmenaquinone 8 uptake via ABC transporter
   2-Demethylmenaquinone 8 [extracellular space] + ATP [cytosol] + H2O [cytosol] => 2-Demethylmenaquinone 8 [cytosol] + ADP [cytosol] + H+ [cytosol] + phosphate [cytosol]

3. 2-Oxobutanoate transport via proton symport, reversible
   2-Oxobutanoate [extracellular space] + H+ [extracellular space] <=> 2-Oxobutanoate [cytosol] + H+ [cytosol]

4. 3-Methyl-2-oxopentanoate transport via proton symport reversible
   3-methyl-2-oxopentanoate [extracellular space] + H+ [extracellular space] <=> 3-methyl-2-oxopentanoate [cytosol] + H+ [cytosol]

5. Acetaldehyde Reversible Transport
   acetaldehyde [extracellular space] <=> acetaldehyde [cytosol]

6. N-Acetyl-D-glucosamine transport via PEP:Pyr PTS
   N-acetyl-D-glucosamine [extracellular space] + Phosphoenolpyruvate [cytosol] => N-acetyl-D-glucosamine 6-phosphate(2-) [cytosol] + pyruvate [cytosol]
   Genes: g.241166.CDS.572 and g.241166.CDS.1353 and unknown genes

7. Acetate Reversible Transport via Proton Symport
   acetate [extracellular space] + H+ [extracellular space] <=> acetate [cytosol] + H+ [cytosol]

8. adenine transport in via proton symport, reversible
   Adenine [extracellular space] + H+ [extracellular space] <=> Adenine [cytosol] + H+ [cytosol]

9. Adenosylcobalamin transport via ABC system
   Adenosylcobalamin [extracellular space] + ATP [cytosol] + H2O [cytosol] => Adenosylcobalamin [cytosol] + ADP [cytosol] + H+ [cytosol] + phosphate [cytosol]
   Genes: g.241166.CDS.1926 and g.241166.CDS.1551 and g.241166.CDS.1770

10. L-Alanine Reversible Transport via Proton Symport
   L-alanine [extracellular space] + H+ [extracellular space] <=> L-alanine [cytosol] + H+ [cytosol]

11. AMP transport in via proton symport, irreversible
   AMP [extracellular space] + H+ [extracellular space] => AMP [cytosol] + H+ [cytosol]

12. arbutin transport via PEP:Pyr PTS
   Arbutin [extracellular space] + Phosphoenolpyruvate [cytosol] => Arbutin 6-phosphate [cytosol] + pyruvate [cytosol]
   Genes: g.241166.CDS.1284 and g.241166.CDS.1284 and g.241166.CDS.572 and g.241166.CDS.1353 and g.241166.CDS.1284

13. L arginine transport in via proton symport
   L-argininium(1+) [extracellular space] + H+ [extracellular space] => L-argininium(1+) [cytosol] + H+ [cytosol]

14. L-asparagine reversible transport via proton symport
   L-asparagine [extracellular space] + H+ [extracellular space] <=> L-asparagine [cytosol] + H+ [cytosol]

15. arsenite transport via diffusion
   arsenite [extracellular space] <=> arsenite [cytosol]
   Genes: g.241166.CDS.2108

16. Arsenate transport via permease
   arsenate [extracellular space] <=> arsenate [cytosol]
   Genes: g.241166.CDS.2108

17. Biotin transport via ABC system
   ATP [cytosol] + Biotin [extracellular space] + H2O [cytosol] => ADP [cytosol] + Biotin [cytosol] + H+ [cytosol] + phosphate [cytosol]
   Genes: g.241166.CDS.466

18. butanesulfonate transport via ABC system
   ATP [cytosol] + butanesulfonate [extracellular space] + H2O [cytosol] => ADP [cytosol] + butanesulfonate [cytosol] + H+ [cytosol] + phosphate [cytosol]
   Genes: (g.241166.CDS.1476 or g.241166.CDS.1580) and unknown gene and g.241166.CDS.316

19. Butyrate Transport via Proton Symport, Reversible
   butyrate [extracellular space] + H+ [extracellular space] <=> butyrate [cytosol] + H+ [cytosol]

20. Calcium transport via proton antiport, irreversible
   calcium(2+) [extracellular space] + H+ [cytosol] => calcium(2+) [cytosol] + H+ [extracellular space]
   Genes: unknown gene

21. Cob(1)alamin transport via ABC system, EC 3.6.3.33
   ATP [cytosol] + Cob(I)alamin [extracellular space] + H2O [cytosol] => ADP [cytosol] + Cob(I)alamin [cytosol] + H+ [cytosol] + phosphate [cytosol]
   Genes: unknown gene and g.241166.CDS.1926 and g.241166.CDS.1551 and g.241166.CDS.1770

22. Cob(II)alamin transport via ABC system
   ATP [cytosol] + Cob(II)alamin [extracellular space] + H2O [cytosol] => ADP [cytosol] + Cob(II)alamin [cytosol] + H+ [cytosol] + phosphate [cytosol]
   Genes: g.241166.CDS.1770 and g.241166.CDS.1926 and g.241166.CDS.1551

23. cadmium transport out via ABC system, EC 3.6.3.3, 3.6.3.46
   ATP [cytosol] + Cadmium [cytosol] + H2O [cytosol] => ADP [cytosol] + Cadmium [extracellular space] + H+ [cytosol] + phosphate [cytosol]
   Genes: g.241166.CDS.1078 or g.241166.CDS.67 or g.241166.CDS.2249 or g.241166.CDS.947 or g.241166.CDS.1260

24. cellobiose transport via PEPPyr PTS
   cellobiose [extracellular space] + Phosphoenolpyruvate [cytosol] => 6-Phospho-beta-D-glucosyl-(1,4)-D-glucose [cytosol] + pyruvate [cytosol]
   Genes: (g.241166.CDS.999 and g.241166.CDS.962) or g.241166.CDS.1233

25. Cys-Gly Transport in via Proton Symport
   L-cysteinylglycine [extracellular space] + 2 H+ [extracellular space] => L-cysteinylglycine [cytosol] + 2 H+ [cytosol]

26. choline transport via proton symport, reversible
   Choline [extracellular space] + H+ [extracellular space] <=> Choline [cytosol] + H+ [cytosol]
   Genes: g.241166.CDS.2487

27. CO2 Transporter via Diffusion
   CO2 [extracellular space] <=> CO2 [cytosol]
   Genes: unknown gene

28. chromate transport out via proton antiport
   chromate [cytosol] + H+ [extracellular space] <=> chromate [extracellular space] + H+ [cytosol]
   Genes: g.241166.CDS.909

29. cytosine transport inout via proton symporter
   cytosine [extracellular space] + H+ [extracellular space] <=> cytosine [cytosol] + H+ [cytosol]

30. Cytidine Transport in via Proton Symport, Reversible
   Cytidine [extracellular space] + H+ [extracellular space] <=> Cytidine [cytosol] + H+ [cytosol]

31. deoxyadenosine transport in via proton symport reversible
   2-deoxyadenosine [extracellular space] + H+ [extracellular space] <=> 2-deoxyadenosine [cytosol] + H+ [cytosol]

32. M-diaminopimelic acid ABC transport
   meso-2,6-Diaminoheptanedioate [extracellular space] + ATP [cytosol] + H2O [cytosol] => meso-2,6-Diaminoheptanedioate [cytosol] + ADP [cytosol] + H+ [cytosol] + phosphate [cytosol]
   Genes: unknown gene

33. deoxycytidine transport in via proton symport reversible
   Deoxycytidine [extracellular space] + H+ [extracellular space] <=> Deoxycytidine [cytosol] + H+ [cytosol]

34. Deoxyguanosine transport via proton symport reversible
   Deoxyguanosine [extracellular space] + H+ [extracellular space] <=> Deoxyguanosine [cytosol] + H+ [cytosol]

35. Deoxyribose transport via ABC system
   ATP [cytosol] + 2-deoxy-D-ribose [extracellular space] + H2O [cytosol] => ADP [cytosol] + 2-deoxy-D-ribose [cytosol] + H+ [cytosol] + phosphate [cytosol]
   Genes: unknown gene and g.241166.CDS.1212 and (g.241166.CDS.1380 or g.241166.CDS.229 or g.241166.CDS.1527) and (g.241166.CDS.1928 or g.241166.CDS.1454)

36. Ethanolamine transport in via proton symport
   etha [extracellular space] + H+ [extracellular space] => Ethanolamine [cytosol] + H+ [cytosol]
   Genes: g.241166.CDS.2699 or g.241166.CDS.2072

37. ethanesulfonate transport via ABC system
   ATP [cytosol] + ethanesulfonate [extracellular space] + H2O [cytosol] => ADP [cytosol] + ethanesulfonate [cytosol] + H+ [cytosol] + phosphate [cytosol]
   Genes: (g.241166.CDS.1476 or g.241166.CDS.1580) and unknown gene and g.241166.CDS.316

38. iron (II) transport via ABC system
   ATP [cytosol] + Fe2+ [extracellular space] + H2O [cytosol] => ADP [cytosol] + Fe2+ [cytosol] + H+ [cytosol] + phosphate [cytosol]
   Genes: g.241166.CDS.2068 or g.241166.CDS.2739 or g.241166.CDS.1488 or g.241166.CDS.135

39. Fe2 NAD oxidoreductase
   2 Fe2+ + H+ + NAD+ <=> 2 Fe3+ + NADH  (cytosol)
   Genes: g.241166.CDS.415

40. iron (III) transport via ABC system, EC 3.6.3.30
   ATP [cytosol] + Fe3+ [extracellular space] + H2O [cytosol] => ADP [cytosol] + Fe3+ [cytosol] + H+ [cytosol] + phosphate [cytosol]
   Genes: unknown gene

41. Folate transport via proton simport
   Folate [extracellular space] + H+ [extracellular space] <=> Folate [cytosol] + H+ [cytosol]
   Genes: unknown gene

42. formate transport in via proton symport
   Formate [extracellular space] + H+ [extracellular space] <=> Formate [cytosol] + H+ [cytosol]

43. D-fructose transport via PEP:Pyr PTS
   D-Fructose [extracellular space] + Phosphoenolpyruvate [cytosol] => D-Fructose 1-phosphate [cytosol] + pyruvate [cytosol]
   Genes: unknown genes and g.241166.CDS.572 and unknown gene and g.241166.CDS.1353

44. Galactitol transport via PEP:Pyr PTS
   galactitol [extracellular space] + Phosphoenolpyruvate [cytosol] => Galactitol 1-phosphate [cytosol] + pyruvate [cytosol]
   Genes: g.241166.CDS.572 and g.241166.CDS.1353 and unknown genes

45. D-galactose transport via ABC system, EC 3.6.3.17
   ATP [cytosol] + D-Galactose [extracellular space] + H2O [cytosol] => ADP [cytosol] + D-Galactose [cytosol] + H+ [cytosol] + phosphate [cytosol]
   Genes: (g.241166.CDS.322 or g.241166.CDS.1313) and g.241166.CDS.1426 and g.241166.CDS.1841

46. D-glucosamine transport via PEP:Pyr PTS
   D-Glucosamine [extracellular space] + Phosphoenolpyruvate [cytosol] => D-Glucosamine 6-phosphate [cytosol] + pyruvate [cytosol]
   Genes: g.241166.CDS.1353 and g.241166.CDS.572

47. D-glucose transport via PEP:Pyr PTS
   D-glucose [extracellular space] + Phosphoenolpyruvate [cytosol] => D-Glucose 6-phosphate [cytosol] + pyruvate [cytosol]
   Genes: unknown gene and g.241166.CDS.1353 and unknown gene and g.241166.CDS.572 and unknown gene

48. L-glutamine reversible transport via proton symport
   L-glutamine [extracellular space] + H+ [extracellular space] <=> L-glutamine [cytosol] + H+ [cytosol]

49. Glycine betaine transport via ABC system
   ATP [cytosol] + glycine betaine [extracellular space] + H2O [cytosol] => ADP [cytosol] + glycine betaine [cytosol] + H+ [cytosol] + phosphate [cytosol]
   Genes: g.241166.CDS.1924

50. Glycine betaine transport via proton symport, reversible
   glycine betaine [extracellular space] + H+ [extracellular space] <=> glycine betaine [cytosol] + H+ [cytosol]
   Genes: g.241166.CDS.2487

51. Glycerol Transport via Channel
   Glycerol [cytosol] <=> Glycerol [extracellular space]

52. glycine transport in via proton symport
   Glycine [extracellular space] + H+ [extracellular space] => Glycine [cytosol] + H+ [cytosol]
   Genes: g.241166.CDS.2487

53. glycine reversible transport via sodium symport
   Glycine [extracellular space] + Sodium [extracellular space] <=> Glycine [cytosol] + Sodium [cytosol]
   Genes: g.241166.CDS.1077

54. oxidized glutathione irreversible uniport
   Oxidized glutathione [extracellular space] => Oxidized glutathione [cytosol]
   Genes: unknown gene

55. Transport of Guanine
   Guanine [extracellular space] <=> Guanine [cytosol]

56. guanine transport in via proton symport
   Guanine [extracellular space] + H+ [extracellular space] => Guanine [cytosol] + H+ [cytosol]

57. H2O Transport via Diffusion
   H2O [extracellular space] <=> H2O [cytosol]
   Genes: unknown gene

58. h2s transport (diffusion)
   Hydrogen sulfide [extracellular space] <=> Hydrogen sulfide [cytosol]

59. Heme transport via ABC system, EC 3.6.3.41
   ATP [cytosol] + H2O [cytosol] + Protoheme [extracellular space] => ADP [cytosol] + H+ [cytosol] + Protoheme [cytosol] + phosphate [cytosol]
   Genes: unknown gene

60. hexanesulfonate transport via ABC system
   ATP [cytosol] + H2O [cytosol] + hexanesulfonate [extracellular space] => ADP [cytosol] + H+ [cytosol] + hexanesulfonate [cytosol] + phosphate [cytosol]
   Genes: unknown gene and g.241166.CDS.316 and (g.241166.CDS.1476 or g.241166.CDS.1580)

61. Mercury (Hg+2) ABC transporter
   ATP [cytosol] + H2O [cytosol] + Hg2+ [cytosol] => ADP [cytosol] + H+ [cytosol] + Hg2+ [extracellular space] + phosphate [cytosol]
   Genes: g.241166.CDS.1260 or g.241166.CDS.947 or g.241166.CDS.2249 or g.241166.CDS.67 or g.241166.CDS.1078

62. Hypoxanthine transport irreversible
   Hypoxanthine [extracellular space] => Hypoxanthine [cytosol]
   Genes: g.241166.CDS.2121

63. L-isoleucine transport via ABC system
   ATP [cytosol] + H2O [cytosol] + L-isoleucine [extracellular space] => ADP [cytosol] + H+ [cytosol] + L-isoleucine [cytosol] + phosphate [cytosol]
   Genes: g.241166.CDS.1752 or g.241166.CDS.1743 or g.241166.CDS.1940 or g.241166.CDS.1772 or g.241166.CDS.1369

64. L-isoleucine reversible transport via proton symport
   H+ [extracellular space] + L-isoleucine [extracellular space] <=> H+ [cytosol] + L-isoleucine [cytosol]
   Genes: g.241166.CDS.436 or (g.241166.CDS.719 or g.241166.CDS.413)

65. Indole-3-acetate transport in via proton symport reversible
   H+ [extracellular space] + indole-3-acetate [extracellular space] <=> H+ [cytosol] + indole-3-acetate [cytosol]

66. Indole transport via proton symport, reversible
   H+ [extracellular space] + Indole [extracellular space] <=> H+ [cytosol] + Indole [cytosol]

67. isethionate transport via ABC system
   ATP [cytosol] + H2O [cytosol] + Isethionic acid [extracellular space] => ADP [cytosol] + H+ [cytosol] + Isethionic acid [cytosol] + phosphate [cytosol]
   Genes: unknown gene and g.241166.CDS.316 and (g.241166.CDS.1476 or g.241166.CDS.1580)

68. L-cysteate transport via ABC system
   L-cysteate(1-) [extracellular space] + ATP [cytosol] + H2O [cytosol] => L-cysteate(1-) [cytosol] + ADP [cytosol] + H+ [cytosol] + phosphate [cytosol]
   Genes: unknown gene and g.241166.CDS.316 and (g.241166.CDS.1476 or g.241166.CDS.1580)

69. L-leucine transport via ABC system
   ATP [cytosol] + H2O [cytosol] + L-leucine [extracellular space] => ADP [cytosol] + H+ [cytosol] + L-leucine [cytosol] + phosphate [cytosol]
   Genes: g.241166.CDS.1752 or g.241166.CDS.1743 or g.241166.CDS.1940 or g.241166.CDS.1772 or g.241166.CDS.1369

70. L-leucine reversible transport via proton symport
   H+ [extracellular space] + L-leucine [extracellular space] <=> H+ [cytosol] + L-leucine [cytosol]
   Genes: g.241166.CDS.436 or (g.241166.CDS.413 or g.241166.CDS.719)

71. L-lysine reversible transport via proton symport
   H+ [extracellular space] + L-lysinium(1+) [extracellular space] <=> H+ [cytosol] + L-lysinium(1+) [cytosol]

72. L-Lactate Reversible Transport via Proton Symport
   H+ [extracellular space] + (S)-lactate [extracellular space] <=> H+ [cytosol] + (S)-lactate [cytosol]

73. maltose transport via PEP:Pyr PTS
   Maltose [extracellular space] + Phosphoenolpyruvate [cytosol] => Maltose 6-phosphate [cytosol] + pyruvate [cytosol]
   Genes: g.241166.CDS.1353 and unknown gene and g.241166.CDS.572 and unknown gene

74. D-mannose transport via PEP:Pyr PTS
   D-Mannose [extracellular space] + Phosphoenolpyruvate [cytosol] => D-Mannose 6-phosphate [cytosol] + pyruvate [cytosol]
   Genes: g.241166.CDS.942 and unknown gene and g.241166.CDS.1353 and unknown gene and g.241166.CDS.572

75. D-methionine transport via ABC system
   ATP [cytosol] + H2O [cytosol] + D-Methionine [extracellular space] => ADP [cytosol] + H+ [cytosol] + D-Methionine [cytosol] + phosphate [cytosol]
   Genes: g.241166.CDS.2090 and unknown gene and g.241166.CDS.2624

76. L-methionine S-oxide transport via ABC system
   ATP [cytosol] + H2O [cytosol] + L-Methionine Sulfoxide [extracellular space] => ADP [cytosol] + H+ [cytosol] + L-Methionine Sulfoxide [cytosol] + phosphate [cytosol]
   Genes: g.241166.CDS.2090 and g.241166.CDS.2624 and unknown gene

77. L-methionine R-oxide transport via ABC system
   ATP [cytosol] + H2O [cytosol] + L-methionine-R-sulfoxide [extracellular space] => ADP [cytosol] + H+ [cytosol] + L-methionine-R-sulfoxide [cytosol] + phosphate [cytosol]
   Genes: g.241166.CDS.2090 and unknown gene and g.241166.CDS.2624

78. L-methionine transport via ABC system
   ATP [cytosol] + H2O [cytosol] + L-methionine [extracellular space] => ADP [cytosol] + H+ [cytosol] + L-methionine [cytosol] + phosphate [cytosol]
   Genes: g.241166.CDS.2624 and unknown gene and g.241166.CDS.2090

79. L-methionine reversible transport via proton symport
   H+ [extracellular space] + L-methionine [extracellular space] <=> H+ [cytosol] + L-methionine [cytosol]

80. Menaquinone Secretion/ Uptake (Menaquinone 8)
   Menaquinone 8 [cytosol] <=> Menaquinone 8 [extracellular space]

81. mannitol transport via PEP:Pyr PTS
   D-Mannitol [extracellular space] + Phosphoenolpyruvate [cytosol] => D-Mannitol 1-phosphate [cytosol] + pyruvate [cytosol]
   Genes: unknown genes and g.241166.CDS.1353 and g.241166.CDS.572

82. manganese transport in via proton symport
   H+ [extracellular space] + Mn2+ [extracellular space] => H+ [cytosol] + Mn2+ [cytosol]
   Genes: unknown gene

83. MOPS transport via ABC system
   ATP [cytosol] + H2O [cytosol] + 3-(n-Morpholino)Propanesulfonic Acid [extracellular space] => ADP [cytosol] + H+ [cytosol] + 3-(n-Morpholino)Propanesulfonic Acid [cytosol] + phosphate [cytosol]
   Genes: g.241166.CDS.316 and unknown gene and (g.241166.CDS.1580 or g.241166.CDS.1476)

84. methanesulfonate transport via ABC system (periplasm)
   ATP [cytosol] + H2O [cytosol] + methanesulfonate [extracellular space] => ADP [cytosol] + H+ [cytosol] + methanesulfonate [cytosol] + phosphate [cytosol]
   Genes: (g.241166.CDS.1580 or g.241166.CDS.1476) and g.241166.CDS.316 and unknown gene

85. Nicotinic acid transport by proton symport reversible
   H+ [cytosol] + Nicotinate [cytosol] <=> H+ [extracellular space] + Nicotinate [extracellular space]

86. Sodium Proton Antiporter (H:Na Is 1:1)
   H+ [extracellular space] + Sodium [cytosol] <=> H+ [cytosol] + Sodium [extracellular space]
   Genes: (g.241166.CDS.304 or g.241166.CDS.2623) or ((g.241166.CDS.2623 or g.241166.CDS.304) and unknown gene)

87. Transport of Ammonium ion
   Ammonium [extracellular space] <=> Ammonium [cytosol]
   Genes: g.241166.CDS.1838

88. nitrate transport via ABC system
   ATP [cytosol] + H2O [cytosol] + Nitrate [extracellular space] => ADP [cytosol] + H+ [cytosol] + Nitrate [cytosol] + phosphate [cytosol]
   Genes: g.241166.CDS.610

89. O2 Transport (Diffusion)
   O2 [extracellular space] <=> O2 [cytosol]
   Genes: unknown gene

90. Fatty Acid Transport via Diffusion
   octadecanoate (n-C18:0) [extracellular space] <=> octadecanoate (n-C18:0) [cytosol]

91. orntithine reversible transport in via proton symport
   H+ [extracellular space] + Ornithine [extracellular space] <=> H+ [cytosol] + Ornithine [cytosol]

92. Lead (Pb+2) ABC transporter
   ATP [cytosol] + H2O [cytosol] + Lead [cytosol] => ADP [cytosol] + H+ [cytosol] + Lead [extracellular space] + phosphate [cytosol]
   Genes: g.241166.CDS.2249 or g.241166.CDS.1260 or g.241166.CDS.947 or g.241166.CDS.1078 or g.241166.CDS.67

93. L-phenylalanine reversible transport via proton symport
   H+ [extracellular space] + L-phenylalanine [extracellular space] <=> H+ [cytosol] + L-phenylalanine [cytosol]

94. phosphate transport via ABC system, EC 3.6.3.27
   ATP [cytosol] + H2O [cytosol] + phosphate [extracellular space] => ADP [cytosol] + H+ [cytosol] + 2 phosphate [cytosol]
   Genes: g.241166.CDS.1571 and g.241166.CDS.1708 and g.241166.CDS.1678 and g.241166.CDS.1855

95. PIt7ir
   3 Sodium [extracellular space] + phosphate [extracellular space] => 3 Sodium [cytosol] + phosphate [cytosol]
   Genes: g.241166.CDS.150

96. Pantothenate transport via ECF transporter
   ATP [cytosol] + H2O [cytosol] + (R)-Pantothenate [extracellular space] => ADP [cytosol] + H+ [cytosol] + phosphate [cytosol] + (R)-Pantothenate [cytosol]

97. propionate transporter, irreversible
   propionate [cytosol] => propionate [extracellular space]

98. L-proline transport via ABC system
   ATP [cytosol] + H2O [cytosol] + L-proline [extracellular space] => ADP [cytosol] + H+ [cytosol] + phosphate [cytosol] + L-proline [cytosol]
   Genes: g.241166.CDS.1924

99. L-Proline Reversible Transport via Proton Symport
   H+ [extracellular space] + L-proline [extracellular space] <=> H+ [cytosol] + L-proline [cytosol]

100. Na+/Proline-L Symporter
   Sodium [extracellular space] + L-proline [extracellular space] => Sodium [cytosol] + L-proline [cytosol]
   Genes: g.241166.CDS.1262

101. Pyridoxamine transport via ECF transporter
   ATP [cytosol] + H2O [cytosol] + Pyridoxamine [extracellular space] => ADP [cytosol] + H+ [cytosol] + phosphate [cytosol] + Pyridoxamine [cytosol]

102. Pyridoxine transport via ECF transporter
   ATP [cytosol] + H2O [cytosol] + Pyridoxine [extracellular space] => ADP [cytosol] + H+ [cytosol] + phosphate [cytosol] + Pyridoxine [cytosol]

103. Pyridoxal transport via ECF transporter
   ATP [cytosol] + H2O [cytosol] + Pyridoxal [extracellular space] => ADP [cytosol] + H+ [cytosol] + phosphate [cytosol] + Pyridoxal [cytosol]

104. Ubiquinone-8 uptake via ABC transporter
   ATP [cytosol] + H2O [cytosol] + Ubiquinone-8 [extracellular space] => ADP [cytosol] + H+ [cytosol] + phosphate [cytosol] + Ubiquinone-8 [cytosol]

105. riboflavin transport in via proton symport reversible
   H+ [extracellular space] + Riboflavin [extracellular space] <=> H+ [cytosol] + Riboflavin [cytosol]
   Genes: g.241166.CDS.1576

106. salicin transport via PEP:Pyr PTS
   Phosphoenolpyruvate [cytosol] + Salicin [extracellular space] => pyruvate [cytosol] + Salicin 6-phosphate [cytosol]
   Genes: g.241166.CDS.1353 and g.241166.CDS.1284 and g.241166.CDS.572 and g.241166.CDS.1284 and g.241166.CDS.1284

107. D sorbitol transport via PEPPyr PTS
   Phosphoenolpyruvate [cytosol] + D-glucitol [extracellular space] => pyruvate [cytosol] + D-Sorbitol 6-phosphate [cytosol]
   Genes: unknown gene and g.241166.CDS.1353 and unknown genes and g.241166.CDS.572

108. L-serine reversible transport via proton symport
   H+ [extracellular space] + L-serine [extracellular space] <=> H+ [cytosol] + L-serine [cytosol]

109. Siroheme transport via ABC system
   ATP [cytosol] + H2O [cytosol] + Siroheme [extracellular space] => ADP [cytosol] + H+ [cytosol] + phosphate [cytosol] + Siroheme [cytosol]

110. sulfate transport in via proton symport
   H+ [extracellular space] + sulfate [extracellular space] <=> H+ [cytosol] + sulfate [cytosol]
   Genes: g.241166.CDS.2423

111. spermidine transport via ABC system, EC 3.6.3.31
   ATP [cytosol] + H2O [cytosol] + Spermidine [extracellular space] => ADP [cytosol] + H+ [cytosol] + phosphate [cytosol] + Spermidine [cytosol]
   Genes: unknown gene

112. succinate transport via proton symport
   H+ [extracellular space] + Succinate [extracellular space] <=> H+ [cytosol] + Succinate [cytosol]

113. sucrose transport via PEP:Pyr PTS
   Phosphoenolpyruvate [cytosol] + Sucrose [extracellular space] => pyruvate [cytosol] + Sucrose 6-phosphate [cytosol]
   Genes: g.241166.CDS.1353 and g.241166.CDS.572 and unknown genes

114. sulfoacetate transport via ABC system
   ATP [cytosol] + H2O [cytosol] + sulfoacetate [extracellular space] => ADP [cytosol] + H+ [cytosol] + phosphate [cytosol] + sulfoacetate [cytosol]
   Genes: unknown gene and g.241166.CDS.316 and (g.241166.CDS.1476 or g.241166.CDS.1580)

115. taurine transport via ABC system, EC 3.6.3.36
   ATP [cytosol] + H2O [cytosol] + Taurine [extracellular space] => ADP [cytosol] + H+ [cytosol] + phosphate [cytosol] + Taurine [cytosol]
   Genes: (unknown gene and g.241166.CDS.316 and (g.241166.CDS.1580 or g.241166.CDS.1476)) or g.241166.CDS.610

116. Thymidine Transport in via Proton Symport Reversible
   H+ [extracellular space] + Thymidine [extracellular space] <=> H+ [cytosol] + Thymidine [cytosol]

117. Thiamine Transport in via Proton Antiport
   H+ [cytosol] + Thiamin [extracellular space] <=> H+ [extracellular space] + Thiamin [cytosol]
   Genes: unknown gene

118. L-threonine reversible transport via proton symport
   H+ [extracellular space] + L-threonine [extracellular space] <=> H+ [cytosol] + L-threonine [cytosol]

119. trehalose transport via PEP:Pyr PTS, EC 2.7.1.69
   Phosphoenolpyruvate [cytosol] + Trehalose [extracellular space] => pyruvate [cytosol] + alpha,alpha-Trehalose 6-phosphate [cytosol]
   Genes: unknown gene and g.241166.CDS.1353 and unknown gene and g.241166.CDS.572

120. L-tryptophan reversible transport via proton symport
   H+ [extracellular space] + L-tryptophan [extracellular space] <=> H+ [cytosol] + L-tryptophan [cytosol]
   Genes: unknown gene

121. thiosulfate transport via ABC system, EC 3.6.3.25
   ATP [cytosol] + H2O [cytosol] + thiosulfate(2-) [extracellular space] => ADP [cytosol] + H+ [cytosol] + phosphate [cytosol] + thiosulfate(2-) [cytosol]
   Genes: unknown gene

122. L-tyrosine reversible transport via proton symport
   H+ [extracellular space] + L-tyrosine [extracellular space] <=> H+ [cytosol] + L-tyrosine [cytosol]

123. uracil transport in via proton symport reversible
   H+ [extracellular space] + uracil [extracellular space] <=> H+ [cytosol] + uracil [cytosol]
   Genes: g.241166.CDS.347

124. L-valine transport via ABC system
   ATP [cytosol] + H2O [cytosol] + L-valine [extracellular space] => ADP [cytosol] + H+ [cytosol] + phosphate [cytosol] + L-valine [cytosol]
   Genes: g.241166.CDS.1752 or g.241166.CDS.1743 or g.241166.CDS.1940 or g.241166.CDS.1772 or g.241166.CDS.1369

125. L-valine reversible transport via proton symport
   H+ [extracellular space] + L-valine [extracellular space] <=> H+ [cytosol] + L-valine [cytosol]
   Genes: g.241166.CDS.436 or (g.241166.CDS.413 or g.241166.CDS.719)

126. D-Xylose Reversible Transport
   aldehydo-D-xylose [extracellular space] <=> aldehydo-D-xylose [cytosol]
   Genes: g.241166.CDS.2051

127. Major Facilitator(MFS) TCDB:2.A.1.14.6
   Chloride [extracellular space] <=> Chloride [cytosol]
   Genes: unknown gene

128. cobalt transport in/out via permease (no H+)
   Co2+ [cytosol] <=> Co2+ [extracellular space]
   Genes: g.241166.CDS.1274

129. Cobalt transport via ABC system
   ATP [cytosol] + Co2+ [extracellular space] + H2O [cytosol] => ADP [cytosol] + Co2+ [cytosol] + H+ [cytosol] + phosphate [cytosol]

130. Copper transport via ABC system, EC 3.6.3.4
   ATP [cytosol] + Cu2+ [extracellular space] + H2O [cytosol] => ADP [cytosol] + Cu2+ [cytosol] + H+ [cytosol] + phosphate [cytosol]
   Genes: g.241166.CDS.2249 or g.241166.CDS.947 or g.241166.CDS.1260 or g.241166.CDS.1078 or g.241166.CDS.67

131. Copper export via ATPase, EC 3.6.3, 3.6.3.4
   ATP [cytosol] + Cu2+ [cytosol] + H2O [cytosol] => ADP [cytosol] + Cu2+ [extracellular space] + H+ [cytosol] + phosphate [cytosol]
   Genes: g.241166.CDS.2249 or g.241166.CDS.947 or g.241166.CDS.1260 or g.241166.CDS.1078 or g.241166.CDS.67

132. H+/K+ Gastric/Non-Gastric P-ATPase And ABC ATPase, EC 3.6.3.10, 3.6.3.12
   ATP [cytosol] + H2O [cytosol] + potassium [extracellular space] => ADP [cytosol] + H+ [extracellular space] + potassium [cytosol] + phosphate [cytosol]
   Genes: g.241166.CDS.514 or g.241166.CDS.154 or g.241166.CDS.864

133. potassium transport via uniport reversible (facilitated diffusion)
   potassium [extracellular space] <=> potassium [cytosol]
   Genes: g.241166.CDS.333

134. potassium proton antiporter irreversible
   H+ [extracellular space] + potassium [cytosol] => H+ [cytosol] + potassium [extracellular space]
   Genes: (g.241166.CDS.880 or g.241166.CDS.689) or g.241166.CDS.2498 or (g.241166.CDS.2396 or g.241166.CDS.2746 or g.241166.CDS.805 or g.241166.CDS.307)

135. Zinc transport out via antiport
   H+ [extracellular space] + potassium [extracellular space] + Zinc [cytosol] <=> H+ [cytosol] + potassium [cytosol] + Zinc [extracellular space]
   Genes: unknown gene

136. magnesium transport via ABC system, EC 3.6.3.2
   ATP [cytosol] + H2O [cytosol] + magnesium [extracellular space] => ADP [cytosol] + H+ [cytosol] + magnesium [cytosol] + phosphate [cytosol]
   Genes: unknown gene

137. magnesium transport in/out via permease (no H+)
   magnesium [cytosol] <=> magnesium [extracellular space]
   Genes: g.241166.CDS.1274

138. D-ribose transport out via ABC system
   ATP [cytosol] + H2O [cytosol] + D-ribose [cytosol] => ADP [cytosol] + H+ [cytosol] + phosphate [cytosol] + D-ribose [extracellular space]
   Genes: unknown gene and g.241166.CDS.1212 and (g.241166.CDS.1454 or g.241166.CDS.1928) and (g.241166.CDS.1527 or g.241166.CDS.1380 or g.241166.CDS.229)

139. D-ribose transport via ABC system, EC 3.6.3.17
   ATP [cytosol] + H2O [cytosol] + D-ribose [extracellular space] => ADP [cytosol] + H+ [cytosol] + phosphate [cytosol] + D-ribose [cytosol]
   Genes: (g.241166.CDS.1454 or g.241166.CDS.1928) and (g.241166.CDS.1380 or g.241166.CDS.229 or g.241166.CDS.1527) and unknown gene and g.241166.CDS.1212

Genes: g.241166.CDS.572, g.241166.CDS.1353, g.241166.CDS.1926, g.241166.CDS.1551, g.241166.CDS.1770, g.241166.CDS.1284, g.241166.CDS.2108, g.241166.CDS.466, g.241166.CDS.1476, g.241166.CDS.1580, g.241166.CDS.316, g.241166.CDS.1078, g.241166.CDS.67, g.241166.CDS.2249, g.241166.CDS.947, g.241166.CDS.1260, g.241166.CDS.999, g.241166.CDS.962, g.241166.CDS.1233, g.241166.CDS.2487, g.241166.CDS.1274, g.241166.CDS.909, g.241166.CDS.1212, g.241166.CDS.1380, g.241166.CDS.229, g.241166.CDS.1527, g.241166.CDS.1928, g.241166.CDS.1454, g.241166.CDS.2699, g.241166.CDS.2072, g.241166.CDS.415, g.241166.CDS.2068, g.241166.CDS.2739, g.241166.CDS.1488, g.241166.CDS.135, g.241166.CDS.322, g.241166.CDS.1313, g.241166.CDS.1426, g.241166.CDS.1841, g.241166.CDS.1924, g.241166.CDS.1077, g.241166.CDS.514, g.241166.CDS.154, g.241166.CDS.864, g.241166.CDS.2121, g.241166.CDS.1752, g.241166.CDS.1743, g.241166.CDS.1940, g.241166.CDS.1772, g.241166.CDS.1369, g.241166.CDS.436, g.241166.CDS.719, g.241166.CDS.413, g.241166.CDS.333, g.241166.CDS.880, g.241166.CDS.689, g.241166.CDS.2498, g.241166.CDS.2396, g.241166.CDS.2746, g.241166.CDS.805, g.241166.CDS.307, g.241166.CDS.942, g.241166.CDS.2090, g.241166.CDS.2624, g.241166.CDS.304, g.241166.CDS.2623, g.241166.CDS.1838, g.241166.CDS.610, g.241166.CDS.1571, g.241166.CDS.1708, g.241166.CDS.1678, g.241166.CDS.1855, g.241166.CDS.150, g.241166.CDS.1262, g.241166.CDS.1576, g.241166.CDS.2423, g.241166.CDS.347, g.241166.CDS.2051